The Consensus Genome-Scale Metabolic Model of Yeast (hongzhonglu/digital_cell_course): Sulfur metabolism
Organism: Saccharomyces cerevisiae S288C
13 reactions and 12 genes.

1. thiosulfate:cyanide sulfurtranserase, EC 2.8.1.1, 2.8.1.-
   hydrogen cyanide + thiosulfate ⇌ 2 H+ + sulphite + thiocyanate  (mitochondrion)
   Genes: TUM1 [YOR251C] or RDL1 [YOR285W] or RDL2 [YOR286W]
   Note: added after new annotation (PR #142) | MetaNetX ID curated (PR #220) | model.S(606,3687) curated (PR #222)

2. hypotaurine:NAD+ oxidoreductase, EC 1.8.1.3
   H2O + NAD + hypotaurine → H+ + NADH + taurine  (cytoplasm)
   Note: added after the Biolog update (PR #149); rhea:17385;cysteamine S-phosphate_P Source

3. FMNH2-dependent alkanesulfonate monooxygenase, EC 1.14.14.5
   FMNH2 + oxygen + 2-hydroxyethane-1-sulfonate → FMN + glycolaldehyde + 2 H+ + H2O + sulphite  (cytoplasm)
   Note: added after the Biolog update (PR #149); rhea:29715;2-hydroxyethane-1-sulfonate_S Source | model.S(601,3793) curated (PR #222)

4. sulfite reductase (NADPH2), EC 1.8.1.2
   4 H+ + 3 NADPH + sulphite → 3 H2O + hydrogen sulfide + 3 NADP(+)  (cytoplasm)
   Genes: MET10 [YFR030W] and MET5 [YJR137C]
   Note: model.S(601,786) curated (PR #222)

5. Hydrogen sulfide oxidation
   hydrogen sulfide + 2 oxygen → H+ + sulphate  (cytoplasm)
   Note: added after the Biolog update (PR #149); general sulfur metabolism_S Source

6. sulfate adenylyltransferase (ADP), EC 2.7.7.5, 2.7.7.53
   ADP + H+ + sulphate → 5'-adenylyl sulfate + phosphate  (cytoplasm)
   Genes: APA1 [YCL050C]
   Evidence: PMID 2556364

7. adenylyl-sulfate kinase, EC 2.7.1.25
   5'-adenylyl sulfate + ATP → 3'-phospho-5'-adenylyl sulfate + ADP + H+  (cytoplasm)
   Genes: MET14 [YKL001C]
   Evidence: PMID 1654509

8. phosphoadenylyl-sulfate reductase (thioredoxin), EC 1.8.4.8
   3'-phospho-5'-adenylyl sulfate + TRX1 → adenosine 3',5'-bismonophosphate + H+ + sulphite + TRX1 disulphide  (cytoplasm)
   Genes: (TRX2 [YGR209C] and MET16 [YPR167C]) or (TRX1 [YLR043C] and MET16 [YPR167C])
   Evidence: PMID 2203779
   Note: model.S(601,680) curated (PR #222)

9. 3',5'-bisphosphate nucleotidase, EC 3.1.3.7
   adenosine 3',5'-bismonophosphate + H2O → AMP + phosphate  (cytoplasm)
   Genes: MET22 [YOL064C]
   Evidence: PMID 7809627

10. 3-mercaptopyruvate sulfurtransferase, EC 2.8.1.2
   TRX1 + 3-mercaptopyruvate ⇌ hydrogen sulfide + pyruvate + TRX1 disulphide  (cytoplasm)
   Genes: TUM1 [YOR251C]
   Note: Sulfur volatiles curation (PR #296)

11. trithionate thiosulfohydrolase, EC 3.12.1.1
   H2O + trithionate ⇌ sulphate + thiosulfate  (cytoplasm)
   Note: Sulfur volatiles curation (PR #296)

12. L-cysteine hydrogen-sulfide-lyase (deaminating; pyruvate-forming), EC 4.4.1.28
   H2O + L-cysteine ⇌ ammonium + pyruvate + hydrogen sulfide  (mitochondrion)
   Genes: IRC7 [YFR055W]
   Note: Sulfur volatiles curation (PR #296)

13. L-cysteine:2-oxoglutarate aminotransferase, EC 2.6.1.1
   2-oxoglutarate + L-cysteine ⇌ L-glutamate + 3-mercaptopyruvate  (cytoplasm)
   Note: Sulfur volatiles curation (PR #296)